Starch and sucrose metabolism in Arabidopsis thaliana
Subsystem of Model Exported from COBRA Toolbox (emilpaulitz/PCM), a genome-scale metabolic model of Arabidopsis thaliana. It holds 20 reactions and 32 genes.

1. Phosphoglucomutase (PGM_h), EC 5.4.2.2
   beta-D-glucose 6-phosphate <-> Glucose 1-phosphate  (chloroplast)
   Genes: LOC117838479 or lcl_NC_048271.1_prot_XP_034573833.1_1243

2. alpha-D-glucose 1,6-phosphomutase (R08639), EC 5.4.2.2
   2 H+, proton + Glucose 1-phosphate <-> D-Glucose 6-phosphate  (chloroplast)
   Genes: LOC117838479

3. D-glucose-6-phosphate aldose-ketose-isomerase (R00771), EC 5.3.1.9
   D-Glucose 6-phosphate <-> D-Fructose 6-phosphate  (chloroplast)
   Genes: LOC117843611 or lcl_NC_048264.1_prot_XP_034580152.1_2732

4. UDP-glucose:D-fructose-6-phosphate 2-alpha-D-glucosyltransferase (R00766), EC 2.4.1.14
   UDP-Glucose + D-Fructose 6-phosphate -> Uridine diphosphate + H+, proton + Sucrose 6'-phosphate  (chloroplast)
   Genes: Potri.018G124700 or Potri.018G025100 or Potri.006G064300 or Potri.017G057800 or Potri.013G095500 or Potri.001G317600
   Note: Evidence and GPR from Uniprot or BRENDA

5. UDP-glucose:D-fructose 2-alpha-D-glucosyltransferase (R00806), EC 2.4.1.13
   UDP-Glucose + D-Fructose <-> Uridine diphosphate + H+, proton + Sucrose  (chloroplast)
   Genes: SUS2
   Note: Evidence and GPR from Uniprot or BRENDA

6. G1P adenylyltransferase (AGPase_h), EC 2.7.7.27
   Adenosine 5-triphosphate + H+, proton + Glucose 1-phosphate -> Diphosphate, Pyrophosphate + ADP-Glucose  (chloroplast)
   Genes: (APS2 and APL2) or (APS2 and APL4) or (APS2 and APL3) or (APS2 and APL1) or (APL2 and (lcl_NC_048264.1_prot_XP_034582296.1_1949 or lcl_NC_048268.1_prot_XP_034599622.1_1394)) or (APL4 and (lcl_NC_048264.1_prot_XP_034582296.1_1949 or lcl_NC_048268.1_prot_XP_034599622.1_1394)) or (APL3 and (lcl_NC_048264.1_prot_XP_034582296.1_1949 or lcl_NC_048268.1_prot_XP_034599622.1_1394)) or (APL1 and (lcl_NC_048264.1_prot_XP_034582296.1_1949 or lcl_NC_048268.1_prot_XP_034599622.1_1394))

7. starch synthase (StS_h1), EC 2.4.1.21
   H2O, water + ADP-Glucose -> Adenosine 5-diphosphate + H+, proton + Starch, X+1 glucose units  (chloroplast)
   Genes: LOC117837881 or LOC117838981 or LOC117851816 or LOC117852547 or LOC117863422

8. ATP:D-fructose 6-phosphotransferase (R00760), EC 2.7.1.1, 2.7.1.4
   Adenosine 5-triphosphate + H+, proton + D-Fructose -> Adenosine 5-diphosphate + D-Fructose 6-phosphate  (chloroplast)
   Genes: AT1G66430

9. UDP-glucose:glycogen 4-alpha-D-glucosyltransferase (R00292), EC 2.4.1.242
   UDP-Glucose + Starch, X+1 glucose units -> Uridine diphosphate + H+, proton + Starch, X+2 glucose units  (chloroplast)
   Genes: LOC117844562 or LOC117853299

10. starch synthase (StS_h3), EC 2.4.1.21
   ADP-Glucose + Starch, X+2 glucose units -> Adenosine 5-diphosphate + H+, proton + Starch, X+3 glucose units  (chloroplast)
   Genes: LOC117837881 or LOC117838981 or LOC117851816 or LOC117852547 or LOC117863422

11. disproportionating enzyme (DPE11_h), EC 2.4.1.25
   2 Starch, X+3 glucose units -> Glucose + Starch, X+5 glucose units  (chloroplast)
   Genes: LOC117845412 or LOC117853299

12. amylase (bAMY1_h), EC 3.2.1.1, 3.2.1.2
   H2O, water + Starch, X+5 glucose units -> Maltose + Starch, X+3 glucose units  (chloroplast)

13. disproportionating enzyme (DPE12_h), EC 2.4.1.25
   Maltose + Starch, X+1 glucose units -> Glucose + Starch, X+2 glucose units  (chloroplast)
   Genes: LOC117845412 or LOC117853299

14. disproportionating enzyme (DPE13_h), EC 2.4.1.25
   Maltose + Starch, X+2 glucose units -> Glucose + Starch, X+3 glucose units  (chloroplast)
   Genes: LOC117845412 or LOC117853299

15. UDP-glucose:glycogen 4-alpha-D-glucosyltransferase (R00292_2), EC 2.4.1.242
   UDP-Glucose + Starch, X+2 glucose units -> Uridine diphosphate + H+, proton + Starch, X+3 glucose units  (chloroplast)
   Genes: LOC117844562 or LOC117853299

16. starch synthase (StS_h2), EC 2.4.1.21
   ADP-Glucose + Starch, X+1 glucose units -> Adenosine 5-diphosphate + H+, proton + Starch, X+2 glucose units  (chloroplast)
   Genes: LOC117837881 or LOC117838981 or LOC117851816 or LOC117852547 or LOC117863422

17. ADP-glucose glucose-1-phosphohydrolase (R00951), EC 3.6.1.21
   H2O, water + ADP-Glucose -> Adenosine 5-monophosphate + 2 H+, proton + Glucose 1-phosphate  (chloroplast)
   Genes: NUDX14
   Note: Imported from aragem model, gpr from Uniprot

18. sucrose glucohydrolase (R00801), EC 3.2.1.10, 3.2.1.20, 3.2.1.26, 3.2.1.48
   H2O, water + Sucrose -> Glucose + D-Fructose  (chloroplast)
   Note: Evidence and GPR from Uniprot or BRENDA

19. sucrose-6F-phosphate phosphohydrolase (R00805), EC 3.1.3.24
   H2O, water + Sucrose 6'-phosphate -> Orthophosphate + 2 H+, proton + Sucrose  (chloroplast)
   Genes: Potri.006G199800 or Potri.008G013300 or Potri.016G066100
   Note: Evidence and GPR from Uniprot or BRENDA

20. trehalose-6-phosphate phosphohydrolase (R02778), EC 3.1.3.12
   H2O, water + alpha,alpha'-Trehalose 6-phosphate -> Orthophosphate + 2 H+, proton + alpha,alpha-Trehalose  (chloroplast)
   Genes: A0AAN7RLJ0
   Note: Imported from aragem model, gpr from Uniprot

Genes: LOC117844562, LOC117853299, LOC117843611, lcl_NC_048264.1_prot_XP_034580152.1_2732, LOC117838479, lcl_NC_048271.1_prot_XP_034573833.1_1243, APS2, APL2, APL4, APL3, APL1, lcl_NC_048264.1_prot_XP_034582296.1_1949, lcl_NC_048268.1_prot_XP_034599622.1_1394, LOC117837881, LOC117838981, LOC117851816, LOC117852547, LOC117863422, LOC117845412, NUDX14, AT1G66430, A0AAN7RLJ0, SUS2, Potri.006G199800, Potri.008G013300, Potri.016G066100, Potri.018G124700, Potri.018G025100, Potri.006G064300, Potri.017G057800, Potri.013G095500, Potri.001G317600